EMBL GEMs Haemophilus sputorum CCUG 13788: genome-scale metabolic model of Haemophilus sputorum CCUG 13788
Built automatically with CarveMe from the RefSeq genome (Machado et al. 2018, PMID 30192979).

The model has 1467 reactions, 1066 metabolites and 640 genes. Metabolites by compartment: cytosol 720, periplasm 200, extracellular space 146.
The model file names no subsystems; reactions are grouped by the subsystem or pathway that their identifiers have in BiGG, VMH, KEGG or MetaCyc, so a group may be only a fragment of its pathway.

Subsystems (reactions, genes):
- Exchange and demand reactions: 149, 0
- Glycerophospholipid metabolism: 141, 18
- Cofactor and Prosthetic Group Biosynthesis: 128, 102
- Transport, Inner Membrane: 120, 63
- Cell Envelope Biosynthesis: 108, 28
- Nucleotide Salvage Pathway: 106, 40
- Alternate Carbon Metabolism: 68, 41
- Transport, Outer Membrane Porin: 59, 3
- Membrane Lipid Metabolism: 55, 20
- Transport: 54, 69
- Transport, extracellular: 43, 25
- Lipopolysaccharide Biosynthesis / Recycling: 42, 34
- Murein Recycling: 30, 21
- Inorganic Ion Transport and Metabolism: 28, 17
- Oxidative Phosphorylation: 23, 22
- Purine and Pyrimidine Biosynthesis: 21, 18
- Glycolysis / Gluconeogenesis: 20, 24
- Transport, Outer Membrane: 19, 1
- Tyrosine, Tryptophan, and Phenylalanine Metabolism: 19, 19
- Methionine Metabolism: 18, 13
- Arginine and proline metabolism: 16, 16
- Valine, leucine, and isoleucine metabolism: 15, 13
- Cysteine Metabolism: 13, 16
- Threonine and Lysine Metabolism: 13, 14
- Reactions with no subsystem: 12, 7
- Pentose phosphate pathway: 12, 9
- Murein Biosynthesis: 12, 8
- Histidine metabolism: 10, 10
- Glycine and Serine Metabolism: 9, 9
- Pyruvate metabolism: 8, 12
- Citric Acid Cycle: 8, 15
- Alanine and Aspartate Metabolism: 7, 7
- Folate Metabolism: 7, 5
- Nitrogen metabolism: 6, 10
- Aromatic Compounds Degradation, B Ketoadipate pathway: 5, 1
- Fatty Acid Metabolism: 4, 0
- Glutamate metabolism: 4, 3
- Methylglyoxal Metabolism: 4, 5
- Anaplerotic Reactions: 4, 5
- NAD Metabolism: 3, 1
- Fatty Acid Degradation: 2, 1
- Nucleotides: 2, 1
- Riboflavin metabolism: 2, 2
- Phosphate and sulfur: 2, 1
- Amino acids and related molecules: 2, 2
- Biomass and maintenance functions: 2, 4
- Glycine, serine, alanine, and threonine metabolism: 2, 1
- Nucleotide Metabolism: 1, 0
- Phenylalanine, tyrosine and tryptophan biosynthesis: 1, 2
- ARG transport: 1, 1
- UTP/CTP de novo Synthesis: 1, 0
- Iron uptake and metabolism: 1, 0
- Membrane bioenergetics: 1, 1
- Galactose metabolism: 1, 0
- Central Metabolism: 1, 1
- Glyoxylate Metabolism: 1, 1
- Glyoxylate and dicarboxylate metabolism: 1, 1
- Calvin cycle/Pentose phosphate pathway: 1, 1
- Butanoate metabolism: 1, 2
- Starch and sucrose metabolism: 1, 1
- Polyprenyl Metabolism: 1, 1
- Inositol phosphate metabolism: 1, 0
- 1 2 Propanediol Catabolism: 1, 0
- Respiratory chain: 1, 1
- Pyrimidine metabolism: 1, 1
- Folate biosynthesis: 1, 1
- Putative Transporters: 1, 1
- Vitamin B6 metabolism: 1, 1
- Pyridoxine Metabolism: 1, 1
- Raffinose Metabolism: 1, 1
- SUCC transport: 1, 1
- FUM transport: 1, 2
- Cofactor and Prosthetic Group Metabolism: 1, 3
- Thiamine metabolism: 1, 1
- Tryptophan metabolism: 1, 1
- Sulfur metabolism: 1, 0
- UREA CYCLE: 1, 7

Biomass reaction Biomass reaction: 0.000215957 10-Formyltetrahydrofolate + 0.497466 L-Alanine + 0.000215957 S-Adenosyl-L-methionine + 0.286451 L-Arginine + 0.233442 L-Asparagine + 0.233442 L-Aspartate + 52.4155 ATP + 0.00504062 Calcium + 0.00504062 Chloride + 0.000557809 Coenzyme A + 9.68419e-05 Co2+ + 0.129292 CTP + 0.000686609 Cu2+ + 0.0886878 L-Cysteine + 0.0253397 DATP + 0.0261638 DCTP + 0.0261638 DGTP + 0.0253397 DTTP + 0.000215957 Flavin adenine dinucleotide oxidized + 0.00650293 Fe2+ + 0.00756142 Fe3+ + 0.254849 L-Glutamine + 0.254849 L-Glutamate + 0.59329 Glycine + 0.208303 GTP + 47.0666 H2O + 0.0917461 L-Histidine + 0.281354 L-Isoleucine + 0.189029 Potassium + 0.436303 L-Leucine + 0.332324 L-Lysine + 0.148832 L-Methionine + 0.00840103 Magnesium + 0.000215957 5,10-Methylenetetrahydrofolate + 0.000669178 Mn2+ + 9.68419e-05 Menaquinol 8 + 0.00177318 Nicotinamide adenine dinucleotide + 0.000432883 Nicotinamide adenine dinucleotide phosphate + 0.179414 L-Phenylalanine + 0.214074 L-Proline + 0.000215957 Pyridoxal 5'-phosphate + 0.000215957 Riboflavin + 0.208977 L-Serine + 0.004201 Sulfate + 0.000215957 5,6,7,8-Tetrahydrofolate + 0.000215957 Thiamine diphosphate + 0.245675 L-Threonine + 0.0550478 L-Tryptophan + 0.133541 L-Tyrosine + 0.0968419 Undecaprenyl-diphospho-N-acetylmuramoyl-(N-acetylglucosamine)-L-ala-D-glu-meso-2,6-diaminopimeloyl-D-ala-D-ala + 0.139553 UTP + 0.409798 L-Valine + 0.000330231 Zinc => 52.2462 ADP + 52.2462 H+ + 52.242 Phosphate + 0.749462 Diphosphate